AGORA2 Escherichia coli W: Citric acid cycle
Organism: Escherichia coli W
25 reactions and 32 genes.

1. aconitase (half-reaction A, Citrate hydro-lyase), EC 4.2.1.3
   Citrate <-> cis-Aconitate + H2O  (cytosol)
   Genes: WFL_RS00600 or (WFL_RS07020 and WFL_RS07020)
   MetaNetX MNXR443

2. aconitase (half-reaction B, Isocitrate hydro-lyase), EC 4.2.1.3
   cis-Aconitate + H2O <-> Isocitrate  (cytosol)
   Genes: WFL_RS00600 or (WFL_RS07020 and WFL_RS07020)
   MetaNetX MNXR30609

3. isocitrate dehydrogenase NAD irreversible
   Isocitrate + NAD+ -> 2-Oxoglutarate + CO2 + NADH  (cytosol)

4. 2-oxoglutarate dehydrogenase, EC 1.2.4.2
   2-Oxoglutarate + H+ + Thiamine diphosphate -> 3-Carboxy-1-hydroxypropyl-ThPP + CO2  (cytosol)
   Genes: 566546.4.112_13.peg or 566546.4.780_11.peg or 566546.4.781_12.peg
   MetaNetX MNXR70375

5. 3-Carboxy-1-hydroxypropyl-ThPP:lipoamide, EC 1.2.4.2
   3-Carboxy-1-hydroxypropyl-ThPP + lipoamide <-> S-Succinyldihydrolipoamide + Thiamine diphosphate  (cytosol)
   Genes: 566546.4.112_13.peg or 566546.4.780_11.peg or 566546.4.781_12.peg
   MetaNetX MNXR79613

6. Isocitrate Dehydrogenase (NADP), EC 1.1.1.42
   Isocitrate + NADP+ -> 2-Oxoglutarate + CO2 + NADPH  (cytosol)
   Genes: 566546.4.1240_7.peg

7. Isocitrate lyase, EC 4.1.3.1
   Isocitrate -> glyoxylate + Succinate  (cytosol)
   Genes: 566546.4.4304_41.peg
   MetaNetX MNXR31733

8. succinate dehydrogenase
   FAD + Succinate -> FADH2 + Fumarate  (cytosol)

9. fumarate reductase, EC 1.3.99.1
   Fumarate + Menaquinol 8 -> Menaquinone 8 + Succinate  (cytosol)
   Genes: 566546.4.4450_26.peg or 566546.4.4451_24.peg
   MetaNetX MNXR26704

10. Malate dehydrogenase (menaquinone 8 as acceptor), EC 1.1.5.4
   L-malate + Menaquinone 8 -> Menaquinol 8 + Oxaloacetate  (cytosol)
   Genes: 566546.4.2393_40.peg
   MetaNetX MNXR26688

11. Malate Dehydrogenase, EC 1.1.1.299, 1.1.1.37
   L-malate + NAD+ <-> H+ + NADH + Oxaloacetate  (cytosol)
   Genes: 566546.4.3466_38.peg or 566546.4.850_38.peg
   Rhea 21435; KEGG R00342; MetaNetX MNXR101439

12. Oxaloacetate synthase, reversible, EC 2.3.3.1, 2.3.3.3, 4.1.3.7
   Citrate + CoA + H+ <-> Acetyl-CoA + H2O + Oxaloacetate  (cytosol)
   Genes: 566546.4.774.peg
   MetaNetX MNXR1298

13. phosphoenolpyruvate carboxykinase, EC 4.1.1.49
   ATP + Oxaloacetate -> ADP + CO2 + Phosphoenolpyruvate  (cytosol)

14. succinate dehydrogenase (irreversible) (menaquinone8)
   Menaquinone 8 + Succinate -> Fumarate + Menaquinol 8  (cytosol)
   Genes: 566546.4.776_29.peg or 566546.4.777_33.peg

15. fumarate reductase, EC 1.3.99.1
   2-Demethylmenaquinol 8 + Fumarate -> 2-Demethylmenaquinone 8 + Succinate  (cytosol)
   Genes: 566546.4.4450_26.peg or 566546.4.4451_24.peg
   MetaNetX MNXR69006

16. succinate dehydrogenase (irreversible), EC 1.3.5.2
   Ubiquinone-8 + Succinate -> Fumarate + Ubiquinol-8  (cytosol)
   Genes: 566546.4.776_29.peg or 566546.4.777_33.peg
   MetaNetX MNXR69008

17. fumarate reductase, EC 1.3.99.1
   Fumarate + Ubiquinol-8 -> Ubiquinone-8 + Succinate  (cytosol)

18. succinyl-CoA synthetase (ADP-forming), EC 6.2.1.5
   ATP + CoA + Succinate <-> ADP + phosphate + Succinyl-CoA  (cytosol)
   Genes: 566546.4.782_21.peg or 566546.4.783_20.peg
   MetaNetX MNXR4958

19. succinyl-CoA:enzyme N6-(dihydrolipoyl)lysine S-succinyltransferase, irreversible
   dihydrolipoamide + Succinyl-CoA -> S-Succinyldihydrolipoamide + CoA  (cytosol)
   Genes: 566546.4.112_13.peg or 566546.4.780_11.peg or 566546.4.781_12.peg

20. Fumarase, EC 4.2.1.2
   Fumarate + H2O <-> L-malate  (cytosol)
   Genes: 566546.4.1766_36.peg or 566546.4.1767_34.peg or 566546.4.4418_34.peg or 566546.4.4436_36.peg
   Rhea 12463; KEGG R01082; MetaNetX MNXR99705

21. (S)-Malate:FAD oxidoreductase, irreversible
   FAD + L-malate -> FADH2 + Oxaloacetate  (cytosol)
   Genes: WFL_RS12365

22. Malate dehydrogenase (ubiquinone 8 as acceptor), EC 1.1.5.4
   L-malate + Ubiquinone-8 -> Oxaloacetate + Ubiquinol-8  (cytosol)
   Genes: 566546.4.2393_40.peg
   MetaNetX MNXR69427

23. malic enzyme (NAD), EC 1.1.1.38
   L-malate + NAD+ -> CO2 + NADH + Pyruvate  (cytosol)
   Genes: WFL_RS08215
   MetaNetX MNXR3470

24. Citrate Lyase, EC 4.1.3.6
   Citrate -> Acetate + Oxaloacetate  (cytosol)
   Genes: WFL_RS03435 or WFL_RS03430 or WFL_RS03440
   Rhea 10763; KEGG R00362; MetaNetX MNXR96731

25. succinate dehyrdogenase, EC 1.3.99.1
   FADH2 + Ubiquinone-8 <-> FAD + Ubiquinol-8  (cytosol)
   Genes: ((WFL_RS03955 or WFL_RS23085) and (WFL_RS23080 or WFL_RS03960)) or WFL_RS03945 or WFL_RS03950
   MetaNetX MNXR84240

Genes: 566546.4.112_13.peg, 566546.4.780_11.peg, 566546.4.781_12.peg, WFL_RS00600, WFL_RS07020, WFL_RS03435, WFL_RS03430, WFL_RS03440, 566546.4.4450_26.peg, 566546.4.4451_24.peg, 566546.4.1766_36.peg, 566546.4.1767_34.peg, 566546.4.4418_34.peg, 566546.4.4436_36.peg, 566546.4.1240_7.peg, 566546.4.4304_41.peg, WFL_RS12365, 566546.4.3466_38.peg, 566546.4.850_38.peg, 566546.4.2393_40.peg, WFL_RS08215, 566546.4.774.peg, WFL_RS03955, WFL_RS23085, WFL_RS23080, WFL_RS03960, WFL_RS03945, WFL_RS03950, 566546.4.776_29.peg, 566546.4.777_33.peg, 566546.4.782_21.peg, 566546.4.783_20.peg